m9-EX_glyc_e5.0Context_Model (extrevaro/e-merlin): Inorganic Ion Transport and Metabolism
Organism: Escherichia coli str. K-12 substr. MG1655
34 reactions and 36 genes.
The model file names no subsystems; reactions are grouped by the subsystem or pathway that their identifiers have in BiGG, VMH, KEGG or MetaCyc, so a group may be only a fragment of its pathway.

1. Calcium / sodium antiporter (1:1) (CAt6pp)
   Calcium [cytosol] + Sodium [periplasm] <=> Calcium [periplasm] + Sodium [cytosol]
   Genes: yrbG [b3196]

2. Chloride transport out via proton antiport (2:1) (periplasm) (CLt3_2pp)
   2 Chloride [periplasm] + H+ [cytosol] => 2 Chloride [cytosol] + H+ [periplasm]
   Genes: clcA [b0155] or clcB [b1592]

3. Cobalt transport in via permease (no H+) (COBALT2tpp)
   Co2+ [periplasm] => Co2+ [cytosol]
   Genes: zupT [b3040] or corA [b3816]

4. Cyanide sulfurtransferase (periplasmic) (CYANSTpp), EC 2.8.1.1
   Hydrogen cyanide + Thiosulfate => H+ + Sulfite + Thiocyanate  (periplasm)
   Genes: pspE [b1308]

5. Copper (Cu +1) ABC transporter (periplasm) (CU1abcpp), EC 3.6.3.54
   ATP C10H12N5O13P3 [cytosol] + Cu+ [cytosol] + H2O [cytosol] => ADP C10H12N5O10P2 [cytosol] + Cu+ [periplasm] + H+ [cytosol] + Phosphate [cytosol]
   Genes: copA [b0484]

6. Copper transport in via permease (no H+) (CU2tpp)
   Copper [periplasm] => Copper [cytosol]
   Genes: zupT [b3040]

7. FMNH2-dependent monooxygenase (FDMO), EC 1.14.14.5
   Reduced FMN + Isethionic acid + O2 => FMN C17H19N4O9P + Glycolaldehyde + H2O + H+ + Sulfite  (cytosol)
   Genes: ssuD [b0935]

8. FMNH2-dependent monooxygenase (methanesulfonate) (FDMO2), EC 1.14.14.34, 1.14.14.5, 1.14.14.
   Reduced FMN + Methanesulfonate + O2 => Formaldehyde + FMN C17H19N4O9P + H2O + H+ + Sulfite  (cytosol)
   Genes: ssuD [b0935]

9. FMNH2-dependent monooxygenase (ethanesulfonate) (FDMO3)
   Ethanesulfonate + Reduced FMN + O2 => Acetaldehyde + FMN C17H19N4O9P + H2O + H+ + Sulfite  (cytosol)
   Genes: ssuD [b0935]

10. FMNH2-dependent monooxygenase (butanesulfonate) (FDMO4), EC 1.14.14.5
   Butanesulfonate + Reduced FMN + O2 => Butanal C4H8O + FMN C17H19N4O9P + H2O + H+ + Sulfite  (cytosol)
   Genes: ssuD [b0935]

11. FMNH2-dependent monooxygenase (sulfoacetate) (FDMO6)
   Reduced FMN + O2 + Sulfoacetate => FMN C17H19N4O9P + Glyoxylate + H2O + H+ + Sulfite  (cytosol)
   Genes: ssuD [b0935]

12. Iron (II) transport via ABC system (periplasm) (FE2abcpp)
   ATP C10H12N5O13P3 [cytosol] + Fe2+ [periplasm] + H2O [cytosol] => ADP C10H12N5O10P2 [cytosol] + Fe2+ [cytosol] + H+ [cytosol] + Phosphate [cytosol]
   Genes: feoB [b3409]

13. Iron (+2) transport in via permease (no H+) (FE2tpp)
   Fe2+ [periplasm] => Fe2+ [cytosol]
   Genes: zupT [b3040]

14. Iron (III) transport via ABC system (periplasm to cytoplasm) (FE3abcpp), EC 3.6.3.30
   ATP C10H12N5O13P3 [cytosol] + Iron (Fe3+) [periplasm] + H2O [cytosol] => ADP C10H12N5O10P2 [cytosol] + Iron (Fe3+) [cytosol] + H+ [cytosol] + Phosphate [cytosol]

15. Potassium transport in via proton symport (periplasm) (Kt2pp)
   H+ [periplasm] + Potassium [periplasm] => H+ [cytosol] + Potassium [cytosol]
   Genes: kch [b1250] or kup [b3747] or (sapD [b1291] and trkG [b1363] and trkA [b3290]) or (sapD [b1291] and trkA [b3290] and trkH [b3849])

16. Magnesium (Mg+2) transport in/out via proton antiport (periplasm) (MG2t3_2pp)
   2 H+ [cytosol] + Magnesium [periplasm] <=> 2 H+ [periplasm] + Magnesium [cytosol]

17. Magnesium (Mg+2) ABC transporter (ubtake, periplasm) (MG2uabcpp), EC 3.6.3.2
   ATP C10H12N5O13P3 [cytosol] + H2O [cytosol] + Magnesium [periplasm] => ADP C10H12N5O10P2 [cytosol] + H+ [cytosol] + Magnesium [cytosol] + Phosphate [cytosol]
   Genes: mgtA [b4242]

18. Manganese transport in via permease (no H+) (MN2tpp)
   Manganese [periplasm] => Manganese [cytosol]
   Genes: zupT [b3040]

19. Molybdate transport via ABC system (periplasm) (MOBDabcpp), EC 3.6.3.29
   ATP C10H12N5O13P3 [cytosol] + H2O [cytosol] + Molybdate [periplasm] => ADP C10H12N5O10P2 [cytosol] + H+ [cytosol] + Molybdate [cytosol] + Phosphate [cytosol]
   Genes: (modA [b0763] and modB [b0764] and modC [b0765]) or (cysA [b2422] and cysW [b2423] and cysU [b2424] and cysP [b2425]) or (cysA [b2422] and cysW [b2423] and cysU [b2424] and sbp [b3917])

20. Ammonia reversible transport (periplasm) (NH4tpp)
   Ammonium [periplasm] <=> Ammonium [cytosol]
   Genes: amtB [b0451] (can also be spontaneous)

21. Nickel (+2) transport in via permease (no H+) (NI2tpp)
   Nickel [periplasm] => Nickel [cytosol]
   Genes: corA [b3816]

22. Nickel transport via ABC system (uptake, periplasm) (NI2uabcpp), EC 3.6.3.24
   ATP C10H12N5O13P3 [cytosol] + H2O [cytosol] + Nickel [periplasm] => ADP C10H12N5O10P2 [cytosol] + H+ [cytosol] + Nickel [cytosol] + Phosphate [cytosol]
   Genes: mgtA [b4242] or (nikA [b3476] and nikB [b3477] and nikC [b3478] and nikD [b3479] and nikE [b3480])

23. Nitrious oxide transport (diffusion) (N2Otpp)
   Nitrous oxide [periplasm] <=> Nitrous oxide [cytosol]
   Genes: none (spontaneous)

24. O2 transport via diffusion (periplasm) (O2tpp)
   O2 [periplasm] <=> O2 [cytosol]
   Genes: none (spontaneous)

25. Phosphate reversible transport via symport (periplasm) (PIt2rpp)
   H+ [periplasm] + Phosphate [periplasm] <=> H+ [cytosol] + Phosphate [cytosol]
   Genes: pitB [b2987] or pitA [b3493]

26. Selenate transport via proton symport (periplasm) (SELtpp)
   2 H+ [periplasm] + Selenate [periplasm] => 2 H+ [cytosol] + Selenate [cytosol]
   Genes: cysA [b2422] and cysW [b2423] and cysU [b2424] and cysP [b2425]

27. Selenite transport via proton symport (periplasm) (SLNTtpp)
   H+ [periplasm] + Selenite [periplasm] => H+ [cytosol] + Selenite [cytosol]
   Genes: cysA [b2422] and cysW [b2423] and cysU [b2424] and cysP [b2425]

28. Sulfate transport in via proton symport (periplasm to cytoplasm) (SO4t2pp)
   H+ [periplasm] + Sulfate [periplasm] => H+ [cytosol] + Sulfate [cytosol]
   Genes: dauA [b1206]

29. Sulfate transport via ABC system (periplasm) (SULabcpp), EC 3.6.3.25
   ATP C10H12N5O13P3 [cytosol] + H2O [cytosol] + Sulfate [periplasm] => ADP C10H12N5O10P2 [cytosol] + H+ [cytosol] + Phosphate [cytosol] + Sulfate [cytosol]
   Genes: (modA [b0763] and modB [b0764] and modC [b0765]) or (cysA [b2422] and cysW [b2423] and cysU [b2424] and cysP [b2425]) or (cysA [b2422] and cysW [b2423] and cysU [b2424] and sbp [b3917])

30. Thiosulfate transport via ABC system (periplasm) (TSULabcpp), EC 3.6.3.25
   ATP C10H12N5O13P3 [cytosol] + H2O [cytosol] + Thiosulfate [periplasm] => ADP C10H12N5O10P2 [cytosol] + H+ [cytosol] + Phosphate [cytosol] + Thiosulfate [cytosol]
   Genes: (cysA [b2422] and cysW [b2423] and cysU [b2424] and cysP [b2425]) or (cysA [b2422] and cysW [b2423] and cysU [b2424] and sbp [b3917])

31. Tungstate transport via ABC system (periplasm) (TUNGSabcpp), EC 3.6.3.55
   ATP C10H12N5O13P3 [cytosol] + H2O [cytosol] + Tungstate [periplasm] => ADP C10H12N5O10P2 [cytosol] + H+ [cytosol] + Phosphate [cytosol] + Tungstate [cytosol]
   Genes: modA [b0763] and modB [b0764] and modC [b0765]

32. Zinc transport in via permease (no H+) (ZN2tpp)
   Zinc [periplasm] => Zinc [cytosol]
   Genes: zupT [b3040]

33. Nitrite transport in via proton symport, reversible (periplasm) (NO2t2rpp)
   H+ [periplasm] + Nitrite [periplasm] <=> H+ [cytosol] + Nitrite [cytosol]
   Genes: narK [b1223] or nirC [b3367]

34. Nitrate transport in via nitrite antiport (periplasm) (NO3t7pp)
   Nitrite [cytosol] + Nitrate [periplasm] => Nitrite [periplasm] + Nitrate [cytosol]
   Genes: narK [b1223] or narU [b1469]